# Carbon metabolism - Burkholderia stabilis
KEGG pathway bstl01200
Organism: Burkholderia stabilis (Prokaryotes > Bacteria > Betaproteobacteria > Burkholderia)
Genes are placed on KEGG's reference pathway by orthology. The organism may not use every step.
Class: Pathway map

Pentose phosphate pathway (Pentose phosphate cycle) (module M00004, complete in this genome):
Step 1: beta-D-Glucose 6-phosphate => D-Glucono-1,5-lactone 6-phosphate. beta-D-Glucose 6-phosphate + NADP+ <=> D-Glucono-1,5-lactone 6-phosphate + NADPH + H+ (R02736, EC 1.1.1.363, 1.1.1.49). Catalysed by glucose-6-phosphate 1-dehydrogenase: BBJ41_07370, BBJ41_26915. Alternatively: beta-D-Glucose 6-phosphate + NAD+ <=> D-Glucono-1,5-lactone 6-phosphate + NADH + H+ (R10907, EC 1.1.1.363). Catalysed by glucose-6-phosphate 1-dehydrogenase: BBJ41_07370, BBJ41_26915.
Step 2: D-Glucono-1,5-lactone 6-phosphate => 6-Phospho-D-gluconate. D-Glucono-1,5-lactone 6-phosphate + H2O <=> 6-Phospho-D-gluconate (R02035, EC 3.1.1.31). Catalysed by 6-phosphogluconolactonase: BBJ41_07375; 6-phosphogluconolactonase: BBJ41_17335, BBJ41_18125.
Step 3: 6-Phospho-D-gluconate => D-Ribulose 5-phosphate. 6-Phospho-D-gluconate + NADP+ <=> D-Ribulose 5-phosphate + CO2 + NADPH + H+ (R01528, EC 1.1.1.44). Catalysed by 6-phosphogluconate dehydrogenase: BBJ41_32465. Alternatively: 6-Phospho-D-gluconate + NAD+ <=> D-Ribulose 5-phosphate + CO2 + NADH + H+ (R10221, EC 1.1.1.343). Catalysed by 6-phosphogluconate dehydrogenase: BBJ41_32465.
Step 4: D-Ribulose 5-phosphate <=> D-Xylulose 5-phosphate (R01529, EC 5.1.3.1). Catalysed by ribulose-phosphate 3-epimerase: BBJ41_12440.
Step 5: From the product of step 3: D-Ribulose 5-phosphate <=> D-Ribose 5-phosphate. D-Ribose 5-phosphate <=> D-Ribulose 5-phosphate (R01056, EC 5.3.1.6). Catalysed by ribose 5-phosphate isomerase A: BBJ41_04335.
Step 6: D-Ribose 5-phosphate + D-Xylulose 5-phosphate <=> Sedoheptulose 7-phosphate + D-Glyceraldehyde 3-phosphate. Sedoheptulose 7-phosphate + D-Glyceraldehyde 3-phosphate <=> D-Ribose 5-phosphate + D-Xylulose 5-phosphate (R01641, EC 2.2.1.1). Catalysed by transketolase: BBJ41_09070.
Step 7: Sedoheptulose 7-phosphate + D-Glyceraldehyde 3-phosphate <=> D-Erythrose 4-phosphate + D-Fructose 6-phosphate (R08575, EC 2.2.1.2). Catalysed by transaldolase: BBJ41_17270.
Step 8: D-Erythrose 4-phosphate + D-Xylulose 5-phosphate <=> D-Fructose 6-phosphate + D-Glyceraldehyde 3-phosphate. D-Fructose 6-phosphate + D-Glyceraldehyde 3-phosphate <=> D-Erythrose 4-phosphate + D-Xylulose 5-phosphate (R01067, EC 2.2.1.1). Catalysed by transketolase: BBJ41_09070.
Step 9: D-Fructose 6-phosphate <=> alpha-D-Glucose 6-phosphate. alpha-D-Glucose 6-phosphate <=> D-Fructose 6-phosphate (R13199, EC 5.3.1.9). Catalysed by glucose-6-phosphate isomerase: BBJ41_02365.
Step 10: alpha-D-Glucose 6-phosphate <=> beta-D-Glucose 6-phosphate (R02739, EC 5.3.1.9). Catalysed by glucose-6-phosphate isomerase: BBJ41_02365.

Citrate cycle (TCA cycle, Krebs cycle) (module M00009, complete in this genome):
Step 1: Acetyl-CoA + Oxaloacetate <=> Citrate. Citrate + CoA <=> Acetyl-CoA + H2O + Oxaloacetate (R00351, EC 2.3.3.1, 2.3.3.5). Catalysed by citrate synthase: BBJ41_16140, BBJ41_32640; 2-methylcitrate synthase: BBJ41_27355.
Step 2: Citrate => Isocitrate. Citrate <=> cis-Aconitate + H2O (R01325, EC 4.2.1.3). Catalysed by aconitate hydratase: BBJ41_32585; aconitate hydratase 2 / 2-methylisocitrate dehydratase: BBJ41_22770. Then: Isocitrate <=> cis-Aconitate + H2O (R01900, EC 4.2.1.3). Catalysed by aconitate hydratase: BBJ41_32585; aconitate hydratase 2 / 2-methylisocitrate dehydratase: BBJ41_22770. Alternatively: Citrate <=> Isocitrate (R01324, EC 4.2.1.3). Catalysed by aconitate hydratase: BBJ41_32585; aconitate hydratase 2 / 2-methylisocitrate dehydratase: BBJ41_22770.
Step 3: Isocitrate => 2-Oxoglutarate. Isocitrate + NADP+ <=> Oxalosuccinate + NADPH + H+ (R01899, EC 1.1.1.42). Catalysed by isocitrate dehydrogenase: BBJ41_16180, BBJ41_16185. Then: Oxalosuccinate <=> 2-Oxoglutarate + CO2 (R00268, EC 1.1.1.42). Catalysed by isocitrate dehydrogenase: BBJ41_16180, BBJ41_16185. Alternatively: Isocitrate + NADP+ <=> 2-Oxoglutarate + CO2 + NADPH + H+ (R00267, EC 1.1.1.42). Catalysed by isocitrate dehydrogenase: BBJ41_16180, BBJ41_16185.
Step 4: 2-Oxoglutarate + Enzyme N6-(lipoyl)lysine => [Dihydrolipoyllysine-residue succinyltransferase] S-succinyldihydrolipoyllysine. 2-Oxoglutarate + Thiamin diphosphate <=> 3-Carboxy-1-hydroxypropyl-ThPP + CO2 (R00621, EC 1.2.4.2). Catalysed by 2-oxoglutarate dehydrogenase E1 component: BBJ41_04570, BBJ41_36815. Then: 3-Carboxy-1-hydroxypropyl-ThPP + Enzyme N6-(lipoyl)lysine <=> [Dihydrolipoyllysine-residue succinyltransferase] S-succinyldihydrolipoyllysine + Thiamin diphosphate (R03316, EC 1.2.4.2). Catalysed by 2-oxoglutarate dehydrogenase E1 component: BBJ41_04570, BBJ41_36815. Alternatively: 2-Oxoglutarate + Enzyme N6-(lipoyl)lysine <=> [Dihydrolipoyllysine-residue succinyltransferase] S-succinyldihydrolipoyllysine + CO2 (R01700, EC 1.2.4.2). Catalysed by 2-oxoglutarate dehydrogenase E1 component: BBJ41_04570, BBJ41_36815.
Step 5: [Dihydrolipoyllysine-residue succinyltransferase] S-succinyldihydrolipoyllysine => Succinyl-CoA + Enzyme N6-(dihydrolipoyl)lysine. Succinyl-CoA + Enzyme N6-(dihydrolipoyl)lysine <=> CoA + [Dihydrolipoyllysine-residue succinyltransferase] S-succinyldihydrolipoyllysine (R02570, EC 2.3.1.61). Catalysed by 2-oxoglutarate dehydrogenase E2 component (dihydrolipoamide succinyltransferase): BBJ41_04565.
Step 6: Enzyme N6-(dihydrolipoyl)lysine => Enzyme N6-(lipoyl)lysine. Enzyme N6-(dihydrolipoyl)lysine + NAD+ <=> Enzyme N6-(lipoyl)lysine + NADH + H+ (R07618, EC 1.8.1.4). Catalysed by dihydrolipoyl dehydrogenase: BBJ41_00365, BBJ41_04560, BBJ41_05910.
Step 7: Succinyl-CoA <=> Succinate. ATP + Succinate + CoA <=> ADP + Orthophosphate + Succinyl-CoA (R00405, EC 6.2.1.5). Catalysed by succinyl-CoA synthetase alpha subunit: BBJ41_15545; succinyl-CoA synthetase beta subunit: BBJ41_15540. Alternatively: Succinyl-CoA + Acetate <=> Acetyl-CoA + Succinate (R10343, EC 2.8.3.18). Catalysed by succinyl-CoA:acetate CoA-transferase: BBJ41_19240.
Step 8: Succinate <=> Fumarate. Quinone + Succinate <=> Hydroquinone + Fumarate (R02164, EC 1.3.5.1). Catalysed by succinate dehydrogenase flavoprotein subunit: BBJ41_32625; succinate dehydrogenase iron-sulfur subunit: BBJ41_32630; succinate dehydrogenase cytochrome b subunit: BBJ41_32615; succinate dehydrogenase membrane anchor subunit: BBJ41_32620.
Step 9: Fumarate <=> (S)-Malate. (S)-Malate <=> Fumarate + H2O (R01082, EC 4.2.1.2). Catalysed by fumarate hydratase, class I: BBJ41_18010; fumarate hydratase, class II: BBJ41_06695.
Step 10: (S)-Malate => Oxaloacetate. (S)-Malate + NAD+ <=> Oxaloacetate + NADH + H+ (R00342, EC 1.1.1.37). Catalysed by malate dehydrogenase: BBJ41_32605. Alternatively: (S)-Malate + Quinone <=> Oxaloacetate + Hydroquinone (R00361, EC 1.1.5.4). Catalysed by malate dehydrogenase (quinone): BBJ41_28755.

Methylcitrate cycle (module M00982, complete in this genome):
Step 1: Oxaloacetate + Propanoyl-CoA <=> 2-Methylcitrate. 2-Methylcitrate + CoA <=> Propanoyl-CoA + Oxaloacetate + H2O (R00931, EC 2.3.3.5). Catalysed by 2-methylcitrate synthase: BBJ41_27355.
Step 2: 2-Methylcitrate => 2-Methyl-trans-aconitate. 2-Methylcitrate <=> 2-Methyl-trans-aconitate + H2O (R11263, EC 4.2.1.117). Catalysed by 2-methylcitrate dehydratase (2-methyl-trans-aconitate forming): BBJ41_27350.
Step 3: 2-Methyl-trans-aconitate <=> (Z)-But-2-ene-1,2,3-tricarboxylate (R11264, EC 5.3.3.-). Catalysed by 2-methylaconitate isomerase: BBJ41_27345.
- Alternative to steps 2-3: 2-Methylcitrate => (Z)-But-2-ene-1,2,3-tricarboxylate. 2-Methylcitrate <=> (Z)-But-2-ene-1,2,3-tricarboxylate + H2O (R04424, EC 4.2.1.79). Catalysed by 2-methylcitrate dehydratase: BBJ41_32590.
Step 4: (Z)-But-2-ene-1,2,3-tricarboxylate <=> (2S,3R)-3-Hydroxybutane-1,2,3-tricarboxylate. (2S,3R)-3-Hydroxybutane-1,2,3-tricarboxylate <=> (Z)-But-2-ene-1,2,3-tricarboxylate + H2O (R04425, EC 4.2.1.99). Catalysed by aconitate hydratase 2 / 2-methylisocitrate dehydratase: BBJ41_22770.
Step 5: (2S,3R)-3-Hydroxybutane-1,2,3-tricarboxylate <=> Succinate. (2S,3R)-3-Hydroxybutane-1,2,3-tricarboxylate <=> Pyruvate + Succinate (R00409, EC 4.1.3.30). Catalysed by isocitrate/methylisocitrate lyase: BBJ41_01675, BBJ41_30105; methylisocitrate lyase: BBJ41_27360.
Step 6: Succinate <=> Fumarate. Reaction R02164 (BBJ41_32625, BBJ41_32630, BBJ41_32615, BBJ41_32620), as in step 8 of module M00009.
Step 7: Fumarate <=> (S)-Malate. Reaction R01082 (BBJ41_18010, BBJ41_06695), as in step 9 of module M00009.
Step 8: (S)-Malate => Oxaloacetate. Reaction R00342 (BBJ41_32605), as in step 10 of module M00009. Alternatively: Reaction R00361 (BBJ41_28755), as in step 10 of module M00009.

Glycolysis, core module involving three-carbon compounds (module M00002, complete in this genome):
Step 1: Glycerone phosphate <=> D-Glyceraldehyde 3-phosphate. D-Glyceraldehyde 3-phosphate <=> Glycerone phosphate (R01015, EC 5.3.1.1). Catalysed by triosephosphate isomerase (TIM): BBJ41_17690.
Step 2: D-Glyceraldehyde 3-phosphate <=> 3-Phospho-D-glyceroyl phosphate. D-Glyceraldehyde 3-phosphate + Orthophosphate + NAD+ <=> 3-Phospho-D-glyceroyl phosphate + NADH + H+ (R01061, EC 1.2.1.12). Catalysed by glyceraldehyde 3-phosphate dehydrogenase (phosphorylating): BBJ41_09065.
Step 3: 3-Phospho-D-glyceroyl phosphate <=> 3-Phospho-D-glycerate. ATP + 3-Phospho-D-glycerate <=> ADP + 3-Phospho-D-glyceroyl phosphate (R01512, EC 2.7.2.3). Catalysed by phosphoglycerate kinase: BBJ41_15665.
Step 4: 3-Phospho-D-glycerate <=> 2-Phospho-D-glycerate. 2-Phospho-D-glycerate <=> 3-Phospho-D-glycerate (R01518, EC 5.4.2.11). Catalysed by 2,3-bisphosphoglycerate-dependent phosphoglycerate mutase: gpmA (BBJ41_14355); 2,3-bisphosphoglycerate-dependent phosphoglycerate mutase: BBJ41_08820.
Step 5: 2-Phospho-D-glycerate <=> Phosphoenolpyruvate. 2-Phospho-D-glycerate <=> Phosphoenolpyruvate + H2O (R00658, EC 4.2.1.11). Catalysed by enolase 1/2/3: BBJ41_00505.
Step 6: Phosphoenolpyruvate => Pyruvate. ATP + Pyruvate <=> ADP + Phosphoenolpyruvate (R00200, EC 2.7.1.40). Catalysed by pyruvate kinase: BBJ41_15670.

Glyoxylate cycle (module M00012, complete in this genome):
Step 1: Acetyl-CoA + Oxaloacetate <=> Citrate. Reaction R00351 (BBJ41_16140, BBJ41_32640, BBJ41_27355), as in step 1 of module M00009.
Step 2: Citrate => cis-Aconitate. Reaction R01325 (BBJ41_32585, BBJ41_22770), as in step 2 of module M00009.
Step 3: cis-Aconitate => Isocitrate. Reaction R01900 (BBJ41_32585, BBJ41_22770), as in step 2 of module M00009.
Step 4: Isocitrate => Glyoxylate. Isocitrate <=> Succinate + Glyoxylate (R00479, EC 4.1.3.1). Catalysed by isocitrate/methylisocitrate lyase: BBJ41_01675, BBJ41_30105.
Step 5: Acetyl-CoA + Glyoxylate <=> (S)-Malate. (S)-Malate + CoA <=> Acetyl-CoA + H2O + Glyoxylate (R00472, EC 2.3.3.9). Catalysed by malate synthase: BBJ41_01655, BBJ41_27880.
Step 6: (S)-Malate <=> Oxaloacetate. Reaction R00342 (BBJ41_32605), as in step 10 of module M00009.

Glycine cleavage system (module M00621, complete in this genome):
Step 1: Glycine + Lipoylprotein <=> [Protein]-S8-aminomethyldihydrolipoyllysine + CO2 (R03425, EC 1.4.4.2). Catalysed by glycine cleavage system P protein (glycine dehydrogenase): BBJ41_10285.
Step 2: [Protein]-S8-aminomethyldihydrolipoyllysine + Tetrahydrofolate <=> Dihydrolipoylprotein + 5,10-Methylenetetrahydrofolate + Ammonia (R04125, EC 2.1.2.10). Catalysed by glycine cleavage system T protein (aminomethyltransferase): BBJ41_10295.
Step 3: Dihydrolipoylprotein => Lipoylprotein. Dihydrolipoylprotein + NAD+ <=> Lipoylprotein + NADH + H+ (R03815, EC 1.8.1.4). Catalysed by dihydrolipoyl dehydrogenase: BBJ41_00365, BBJ41_04560, BBJ41_05910.
Step 4: From the substrate of step 2: Glycine + Tetrahydrofolate => Ammonia + 5,10-Methylenetetrahydrofolate. Glycine + Tetrahydrofolate + NAD+ <=> 5,10-Methylenetetrahydrofolate + Ammonia + CO2 + NADH + H+ (R01221, EC 1.4.1.27). Catalysed by glycine cleavage system P protein (glycine dehydrogenase): BBJ41_10285; dihydrolipoyl dehydrogenase: BBJ41_00365, BBJ41_04560, BBJ41_05910; glycine cleavage system T protein (aminomethyltransferase): BBJ41_10295; glycine cleavage system H protein: BBJ41_10290.

Serine biosynthesis, glycerate-3P => serine (module M00020, complete in this genome):
Step 1: 3-Phospho-D-glycerate => 3-Phosphonooxypyruvate. 3-Phospho-D-glycerate + NAD+ <=> 3-Phosphonooxypyruvate + NADH + H+ (R01513, EC 1.1.1.95). Catalysed by D-3-phosphoglycerate dehydrogenase / 2-oxoglutarate reductase: BBJ41_12920, BBJ41_21940, BBJ41_23425.
Step 2: 3-Phosphonooxypyruvate => O-Phospho-L-serine. O-Phospho-L-serine + 2-Oxoglutarate <=> 3-Phosphonooxypyruvate + L-Glutamate (R04173, EC 2.6.1.52). Catalysed by phosphoserine aminotransferase: BBJ41_06945.
Step 3: O-Phospho-L-serine => L-Serine. O-Phospho-L-serine + H2O <=> L-Serine + Orthophosphate (R00582, EC 3.1.3.3). Catalysed by phosphoserine phosphatase: BBJ41_03095.

Phosphate acetyltransferase-acetate kinase pathway, acetyl-CoA => acetate (module M00579, complete in this genome):
Step 1: Acetyl-CoA <=> Acetyl phosphate. Acetyl-CoA + Orthophosphate <=> CoA + Acetyl phosphate (R00230, EC 2.3.1.8). Catalysed by phosphate acetyltransferase: BBJ41_18885.
Step 2: Acetyl phosphate <=> Acetate. ATP + Acetate <=> ADP + Acetyl phosphate (R00315, EC 2.7.2.1). Catalysed by acetate kinase: BBJ41_37065.

Reductive pentose phosphate cycle (Calvin cycle) (module M00165, partly present):
Step 1: CO2 + D-Ribulose 1,5-bisphosphate => 3-Phospho-D-glycerate. Reaction R00024. No gene is listed for this step.
Step 2: 3-Phospho-D-glycerate <=> 3-Phospho-D-glyceroyl phosphate. Reaction R01512 (BBJ41_15665), as in step 3 of module M00002.
Step 3: 3-Phospho-D-glyceroyl phosphate <=> D-Glyceraldehyde 3-phosphate. Reaction R01061 (BBJ41_09065), as in step 2 of module M00002.
Step 4: D-Glyceraldehyde 3-phosphate <=> Glycerone phosphate. Reaction R01015 (BBJ41_17690), as in step 1 of module M00002.
Step 5: D-Glyceraldehyde 3-phosphate + Glycerone phosphate <=> D-Fructose 1,6-bisphosphate. D-Fructose 1,6-bisphosphate <=> Glycerone phosphate + D-Glyceraldehyde 3-phosphate (R01068, EC 4.1.2.13). Catalysed by fructose-bisphosphate aldolase, class II: BBJ41_15675.
Step 6: D-Fructose 1,6-bisphosphate => D-Fructose 6-phosphate. D-Fructose 1,6-bisphosphate + H2O <=> D-Fructose 6-phosphate + Orthophosphate (R00762, EC 3.1.3.11). Catalysed by fructose-1,6-bisphosphatase I: BBJ41_07095.
Step 7: D-Fructose 6-phosphate + D-Glyceraldehyde 3-phosphate <=> D-Erythrose 4-phosphate + D-Xylulose 5-phosphate. Reaction R01067 (BBJ41_09070), as in step 8 of module M00004.
Step 8: D-Erythrose 4-phosphate + Glycerone phosphate => Sedoheptulose 1,7-bisphosphate. Sedoheptulose 1,7-bisphosphate <=> Glycerone phosphate + D-Erythrose 4-phosphate (R01829, EC 4.1.2.13). Catalysed by fructose-bisphosphate aldolase, class II: BBJ41_15675.
Step 9: From the product of step 7: D-Erythrose 4-phosphate + D-Fructose 6-phosphate <=> Sedoheptulose 7-phosphate + D-Glyceraldehyde 3-phosphate. Reaction R08575 (BBJ41_17270), as in step 7 of module M00004.
Step 10: From the product of step 8: Sedoheptulose 1,7-bisphosphate => Sedoheptulose 7-phosphate. Reaction R01845. No gene is listed for this step.
Step 11: Sedoheptulose 7-phosphate + D-Glyceraldehyde 3-phosphate <=> D-Ribose 5-phosphate + D-Xylulose 5-phosphate. Reaction R01641 (BBJ41_09070), as in step 6 of module M00004.
Step 12: D-Ribose 5-phosphate <=> D-Ribulose 5-phosphate. Reaction R01056 (BBJ41_04335), as in step 5 of module M00004.
Step 13: From the product of step 11: D-Xylulose 5-phosphate <=> D-Ribulose 5-phosphate. Reaction R01529 (BBJ41_12440), as in step 4 of module M00004.
Step 14: D-Ribulose 5-phosphate => D-Ribulose 1,5-bisphosphate. Reaction R01523. No gene is listed for this step.

Reductive citrate cycle (Arnon-Buchanan cycle) (module M00173, partly present):
Step 1: Acetyl-CoA <=> Pyruvate. Reaction R01196 or R10866. No gene is listed for this step.
Step 2: Pyruvate => Phosphoenolpyruvate. ATP + Pyruvate + H2O <=> AMP + Phosphoenolpyruvate + Orthophosphate (R00199, EC 2.7.9.2). Catalysed by pyruvate, water dikinase: BBJ41_01900.
Step 3: Phosphoenolpyruvate => Oxaloacetate. Orthophosphate + Oxaloacetate <=> H2O + Phosphoenolpyruvate + CO2 (R00345, EC 4.1.1.31). Catalysed by phosphoenolpyruvate carboxylase: BBJ41_16665.
- Alternative to steps 2-3: Pyruvate => Oxaloacetate. ATP + Pyruvate + HCO3- <=> ADP + Orthophosphate + Oxaloacetate (R00344, EC 6.4.1.1). Catalysed by pyruvate carboxylase: BBJ41_38100.
Step 4: Oxaloacetate <=> (S)-Malate. Reaction R00342 (BBJ41_32605), as in step 10 of module M00009.
Step 5: (S)-Malate <=> Fumarate. Reaction R01082 (BBJ41_18010, BBJ41_06695), as in step 9 of module M00009.
Step 6: Fumarate <=> Succinate. Reaction R02164 (BBJ41_32625, BBJ41_32630, BBJ41_32615, BBJ41_32620), as in step 8 of module M00009.
Step 7: Succinate <=> Succinyl-CoA. Reaction R00405 (BBJ41_15545, BBJ41_15540), as in step 7 of module M00009.
Step 8: Succinyl-CoA <=> 2-Oxoglutarate. Reaction R01197. No gene is listed for this step.
Step 9: 2-Oxoglutarate <=> Isocitrate. Reaction R00267 (BBJ41_16180, BBJ41_16185), as in step 3 of module M00009.
Step 10: Isocitrate => cis-Aconitate. Reaction R01900 (BBJ41_32585, BBJ41_22770), as in step 2 of module M00009.
Step 11: cis-Aconitate => Citrate. Reaction R01325 (BBJ41_32585, BBJ41_22770), as in step 2 of module M00009.
Step 12: Citrate => (3S)-Citryl-CoA. Reaction R01322. No gene is listed for this step.
Step 13: (3S)-Citryl-CoA => Oxaloacetate + Acetyl-CoA. Reaction R00354. No gene is listed for this step.

Photorespiration (module M00532, partly present):
Step 1: D-Ribulose 1,5-bisphosphate => 2-Phosphoglycolate + 3-Phospho-D-glycerate. Reaction R03140. No gene is listed for this step.
Step 2: 2-Phosphoglycolate => Glycolate. Reaction R01334. No gene is listed for this step.
Step 3: Glycolate + Oxygen => Glyoxylate + Hydrogen peroxide. Reaction R00475. No gene is listed for this step.
Step 4: Hydrogen peroxide => Oxygen. 2 Hydrogen peroxide <=> Oxygen + 2 H2O (R00009, EC 1.11.1.6). Catalysed by catalase: BBJ41_09655, BBJ41_32415.
Step 5: From the product of step 3: Glyoxylate + L-Glutamate => 2-Oxoglutarate + Glycine. Glycine + 2-Oxoglutarate <=> Glyoxylate + L-Glutamate (R00372, EC 2.6.1.44). Catalysed by alanine-glyoxylate transaminase / serine-glyoxylate transaminase / serine-pyruvate transaminase: BBJ41_28505.
- Alternative to step 5: Glyoxylate => Glycine. L-Alanine + Glyoxylate <=> Pyruvate + Glycine (R00369, EC 2.6.1.44). Catalysed by alanine-glyoxylate transaminase / serine-glyoxylate transaminase / serine-pyruvate transaminase: BBJ41_28505.
Step 6: Glycine => L-Serine. 5,10-Methylenetetrahydrofolate + Glycine + H2O <=> Tetrahydrofolate + L-Serine (R00945, EC 2.1.2.1). Catalysed by glycine hydroxymethyltransferase: glyA (BBJ41_08160), glyA (BBJ41_25510), glyA (BBJ41_36800).
Step 7: L-Serine + Glyoxylate <=> Hydroxypyruvate + Glycine (R00588, EC 2.6.1.45). Catalysed by alanine-glyoxylate transaminase / serine-glyoxylate transaminase / serine-pyruvate transaminase: BBJ41_28505.
Step 8: Hydroxypyruvate => D-Glycerate. D-Glycerate + NAD+ <=> Hydroxypyruvate + NADH + H+ (R01388, EC 1.1.1.29). Catalysed by glycerate dehydrogenase: BBJ41_03555.
Step 9: D-Glycerate => 3-Phospho-D-glycerate. Reaction R01514. No gene is listed for this step.
Step 10: From the product of step 7: Glycine => Ammonia. Reaction R01221 (BBJ41_10285, BBJ41_00365, BBJ41_04560, BBJ41_05910, BBJ41_10295, BBJ41_10290), as in step 4 of module M00621.

Further reactions:
- Acetyl-CoA => Malonyl-CoA. ATP + Acetyl-CoA + HCO3- <=> ADP + Orthophosphate + Malonyl-CoA (R00742, EC 6.4.1.2). Catalysed by acetyl-CoA carboxylase, biotin carboxylase subunit: BBJ41_09235, BBJ41_13960; acetyl-CoA carboxylase carboxyl transferase subunit alpha: BBJ41_01515; acetyl-CoA carboxylase carboxyl transferase subunit beta: BBJ41_18265; acetyl-CoA carboxylase biotin carboxyl carrier protein: BBJ41_09230, BBJ41_13965.
- (S)-3-Hydroxybutanoyl-CoA <=> Acetoacetyl-CoA. (S)-3-Hydroxybutanoyl-CoA + NAD+ <=> Acetoacetyl-CoA + NADH + H+ (R01975, EC 1.1.1.35). Catalysed by 3-hydroxyacyl-CoA dehydrogenase: BBJ41_02420, BBJ41_14245, BBJ41_15175.
- Acetoacetyl-CoA <=> Acetyl-CoA. 2 Acetyl-CoA <=> CoA + Acetoacetyl-CoA (R00238, EC 2.3.1.9). Catalysed by acetyl-CoA C-acetyltransferase: BBJ41_02430, BBJ41_03045, BBJ41_03080, BBJ41_14910, BBJ41_19790, BBJ41_21405, BBJ41_21435, BBJ41_34810, BBJ41_35580, BBJ41_38130.
- Acetoacetyl-CoA <=> (R)-3-Hydroxybutanoyl-CoA. (R)-3-Hydroxybutanoyl-CoA + NADP+ <=> Acetoacetyl-CoA + NADPH + H+ (R01977, EC 1.1.1.36). Catalysed by acetoacetyl-CoA reductase: BBJ41_03050, BBJ41_10440, BBJ41_14915, BBJ41_37080.
- alpha-D-Glucose => alpha-D-Glucose 6-phosphate. ATP + alpha-D-Glucose <=> ADP + alpha-D-Glucose 6-phosphate (R01786, EC 2.7.1.2). Catalysed by glucokinase: BBJ41_07380.
- Acetate => Acetyl-CoA. ATP + Acetate + CoA <=> AMP + Diphosphate + Acetyl-CoA (R00235, EC 6.2.1.1). Catalysed by acetyl-CoA synthetase: BBJ41_05525, BBJ41_18025, BBJ41_24625, BBJ41_34800, BBJ41_38135.
- 10-Formyltetrahydrofolate => 5,10-Methenyltetrahydrofolate. 5,10-Methenyltetrahydrofolate + H2O <=> 10-Formyltetrahydrofolate + H+ (R01655, EC 3.5.4.9). Catalysed by methylenetetrahydrofolate dehydrogenase (NADP+) / methenyltetrahydrofolate cyclohydrolase: BBJ41_00340.
- 5,10-Methenyltetrahydrofolate => 5,10-Methylenetetrahydrofolate. 5,10-Methylenetetrahydrofolate + NADP+ <=> 5,10-Methenyltetrahydrofolate + NADPH (R01220, EC 1.5.1.5). Catalysed by methylenetetrahydrofolate dehydrogenase (NADP+) / methenyltetrahydrofolate cyclohydrolase: BBJ41_00340.
- 5,10-Methylenetetrahydrofolate => 5-Methyltetrahydrofolate. 5-Methyltetrahydrofolate + NAD+ <=> 5,10-Methylenetetrahydrofolate + NADH + H+ (R07168, EC 1.5.1.54). Catalysed by methylenetetrahydrofolate reductase (NADH): BBJ41_11020.
- 3-Oxopropanoate => Acetyl-CoA. 3-Oxopropanoate + CoA + NAD+ <=> Acetyl-CoA + CO2 + NADH + H+ (R00705, EC 1.2.1.18, 1.2.1.27). Catalysed by malonate-semialdehyde dehydrogenase (acetylating) / methylmalonate-semialdehyde dehydrogenase: BBJ41_04930, BBJ41_18730, BBJ41_20300, BBJ41_24620.
- 3-Oxopropanoate => Acetyl-CoA. 3-Oxopropanoate + CoA + NADP+ <=> Acetyl-CoA + CO2 + NADPH + H+ (R00706, EC 1.2.1.18). Catalysed by malonate-semialdehyde dehydrogenase (acetylating) / methylmalonate-semialdehyde dehydrogenase: BBJ41_04930, BBJ41_18730, BBJ41_20300, BBJ41_24620.
- 2-Dehydro-3-deoxy-D-gluconate => 2-Dehydro-3-deoxy-6-phospho-D-gluconate. ATP + 2-Dehydro-3-deoxy-D-gluconate <=> ADP + 2-Dehydro-3-deoxy-6-phospho-D-gluconate (R01541, EC 2.7.1.45). Catalysed by 2-dehydro-3-deoxygluconokinase: BBJ41_03075, BBJ41_03335.
- Glycerone => Glycerone phosphate. ATP + Glycerone <=> ADP + Glycerone phosphate (R01011, EC 2.7.1.29). Catalysed by triose/dihydroxyacetone kinase / FAD-AMP lyase (cyclizing): BBJ41_34265.
- 6-Phospho-D-gluconate => 2-Dehydro-3-deoxy-6-phospho-D-gluconate. 6-Phospho-D-gluconate <=> 2-Dehydro-3-deoxy-6-phospho-D-gluconate + H2O (R02036, EC 4.2.1.12). Catalysed by phosphogluconate dehydratase: BBJ41_08950.
- (S)-Malate <=> Pyruvate + CO2. (S)-Malate + NADP+ <=> Pyruvate + CO2 + NADPH + H+ (R00216, EC 1.1.1.40). Catalysed by malate dehydrogenase (oxaloacetate-decarboxylating)(NADP+): BBJ41_09105, BBJ41_11255, BBJ41_30115.
- L-Serine => O-Acetyl-L-serine. L-Serine + Acetyl-CoA <=> O-Acetyl-L-serine + CoA (R00586, EC 2.3.1.30). Catalysed by serine O-acetyltransferase: BBJ41_01480, BBJ41_28245, BBJ41_30290.
- D-Ribose 5-phosphate <=> 5-Phospho-alpha-D-ribose 1-diphosphate. ATP + D-Ribose 5-phosphate <=> AMP + 5-Phospho-alpha-D-ribose 1-diphosphate (R01049, EC 2.7.6.1). Catalysed by ribose-phosphate pyrophosphokinase: BBJ41_14750.
- 2-Oxoglutarate <=> L-Glutamate. L-Glutamate + NADP+ + H2O <=> 2-Oxoglutarate + Ammonia + NADPH + H+ (R00248, EC 1.4.1.3). Catalysed by glutamate dehydrogenase (NAD(P)+): BBJ41_08905.
- Pyruvate => Acetyl-CoA. Pyruvate + CoA + NAD+ <=> Acetyl-CoA + CO2 + NADH + H+ (R00209, EC 1.2.1.104). Catalysed by pyruvate dehydrogenase E1 component: BBJ41_00355, BBJ41_23215, BBJ41_29210; dihydrolipoyl dehydrogenase: BBJ41_00365, BBJ41_04560, BBJ41_05910; pyruvate dehydrogenase E2 component (dihydrolipoyllysine-residue acetyltransferase): BBJ41_00360, BBJ41_02805.
- Crotonoyl-CoA => Butanoyl-CoA. Butanoyl-CoA + NAD+ <=> Crotonoyl-CoA + NADH + H+ (R01171, EC 1.3.1.44). Catalysed by enoyl-[acyl-carrier protein] reductase / trans-2-enoyl-CoA reductase (NAD+): BBJ41_27130.
- (S)-3-Hydroxybutanoyl-CoA <=> Acetoacetyl-CoA. (S)-3-Hydroxybutanoyl-CoA + NADP+ <=> Acetoacetyl-CoA + NADPH + H+ (R01976, EC 1.1.1.157). Catalysed by 3-hydroxybutyryl-CoA dehydrogenase: BBJ41_21915, BBJ41_35585.
- D-Glyceraldehyde 3-phosphate => 3-Phospho-D-glycerate. D-Glyceraldehyde 3-phosphate + NADP+ + H2O <=> 3-Phospho-D-glycerate + NADPH + H+ (R01058, EC 1.2.1.9). Catalysed by glyceraldehyde-3-phosphate dehydrogenase (NADP+): BBJ41_30005.
- 2-Oxoglutarate => Succinyl-CoA. 2-Oxoglutarate + CoA + NAD+ <=> Succinyl-CoA + CO2 + NADH + H+ (R08549, EC 1.2.1.105). Catalysed by 2-oxoglutarate dehydrogenase E1 component: BBJ41_04570, BBJ41_36815; dihydrolipoyl dehydrogenase: BBJ41_00365, BBJ41_04560, BBJ41_05910; 2-oxoglutarate dehydrogenase E2 component (dihydrolipoamide succinyltransferase): BBJ41_04565.
- alpha-D-Glucose 6-phosphate <=> beta-D-Fructose 6-phosphate (R02740, EC 5.3.1.9). Catalysed by glucose-6-phosphate isomerase: BBJ41_02365.
- L-Serine => Ammonia + Pyruvate. L-Serine <=> Pyruvate + Ammonia (R00220, EC 4.3.1.17, 4.3.1.19). Catalysed by L-serine dehydratase: BBJ41_10275, BBJ41_25850; threonine dehydratase: BBJ41_02200, BBJ41_15095; L-serine/L-threonine ammonia-lyase: BBJ41_05815.
- Ammonia => Carbamoyl phosphate. ATP + Ammonia + HCO3- <=> ADP + Carbamoyl phosphate + H2O (R00150, EC 2.7.2.2). Catalysed by carbamate kinase: BBJ41_37185.
- Formate => CO2. Formate + NAD+ <=> H+ + CO2 + NADH (R00519, EC 1.17.1.9). Catalysed by formate dehydrogenase: BBJ41_36330; formate dehydrogenase major subunit: BBJ41_07005, BBJ41_18365, BBJ41_18370; formate dehydrogenase iron-sulfur subunit: BBJ41_07000, BBJ41_18375; formate dehydrogenase subunit delta: BBJ41_07010; formate dehydrogenase subunit gamma: BBJ41_06995, BBJ41_18380.
- D-Gluconic acid => 6-Phospho-D-gluconate. ATP + D-Gluconic acid <=> ADP + 6-Phospho-D-gluconate (R01737, EC 2.7.1.12). Catalysed by gluconokinase: BBJ41_08935.
- Formaldehyde => Formate. S-Formylglutathione + H2O <=> Formate + Glutathione (R00527, EC 3.1.2.12). Catalysed by S-formylglutathione hydrolase: BBJ41_15790.
- Formaldehyde => Formate. Formaldehyde + NAD+ + H2O <=> Formate + NADH + H+ (R00604, EC 1.2.1.46). Catalysed by glutathione-independent formaldehyde dehydrogenase: BBJ41_25535.
- Formaldehyde => Formate. S-(Hydroxymethyl)glutathione + NAD+ <=> S-Formylglutathione + NADH + H+ (R06983, EC 1.1.1.284). Catalysed by S-(hydroxymethyl)glutathione dehydrogenase / alcohol dehydrogenase: BBJ41_15785, BBJ41_37820.
- Formaldehyde => 5,10-Methylenetetrahydromethanopterin. 5,6,7,8-Tetrahydromethanopterin + Formaldehyde <=> 5,10-Methylenetetrahydromethanopterin + H2O (R08058, EC 4.2.1.147). Catalysed by 5,6,7,8-tetrahydromethanopterin hydro-lyase: BBJ41_29385.

Modules complete in this genome:
- Serine biosynthesis, glycerate-3P => serine (M00020)
- Citrate cycle, first carbon oxidation, oxaloacetate => 2-oxoglutarate (M00010)
- Citrate cycle, second carbon oxidation, 2-oxoglutarate => oxaloacetate (M00011)
- Glyoxylate cycle (M00012)
- Glycolysis, core module involving three-carbon compounds (M00002)
- Pentose phosphate pathway (Pentose phosphate cycle) (M00004)
- PRPP biosynthesis, ribose-5P => PRPP (M00005)
- Pentose phosphate pathway, oxidative phase, glucose-6P => ribulose-5P (M00006)
- Pentose phosphate pathway, non-oxidative phase, fructose-6P => ribose-5P (M00007)
- Citrate cycle (TCA cycle, Krebs cycle) (M00009)
- Glycine cleavage system (M00621)
- Phosphate acetyltransferase-acetate kinase pathway, acetyl-CoA => acetate (M00579)
- CAM (Crassulacean acid metabolism), dark (M00168)
- Pyruvate oxidation, pyruvate => acetyl-CoA (M00307)
- Methylcitrate cycle (M00982)
